Threonine and Lysine Metabolism in Zymomonas mobilis subsp. mobilis ZM4 = ATCC 31821
Subsystem of Zm_model_may_06_anaerobic_GF_2026_isobutanol (nnguyen3/Zmobilis-OptKnock), a genome-scale metabolic model of Zymomonas mobilis subsp. mobilis ZM4 = ATCC 31821. It holds 19 reactions and 28 genes.

reaction | equation | compartment | EC | gene rule | PMID
Succinyl-diaminopimelate desuccinylase | N-Succinyl-LL-2,6-diaminoheptanedioate + H2O -> LL-2,6-Diaminoheptanedioate + Succinate | cytosol | 3.5.1.18 | ZMO1_ZMO1632 or ZMO1_ZMO0312 | -
Diaminopimelate epimerase | LL-2,6-Diaminoheptanedioate <-> Meso-2,6-Diaminoheptanedioate | cytosol | 5.1.1.7 | ZMO1_ZMO1072 | -
Diaminopimelate decarboxylase | H+ + Meso-2,6-Diaminoheptanedioate -> L-Lysine + CO2 | cytosol | 4.1.1.20 | ZMO1_ZMO1768 | -
Lysine decarboxylase | H+ + L-Lysine -> 1,5-Diaminopentane + CO2 | cytosol | 4.1.1.18 | ZMO1_ZMO1020 | -
Homoserine kinase | L-Homoserine + ATP -> H+ + ADP + O-Phospho-L-homoserine | cytosol | 2.7.1.39 | ZMO1_ZMO1600 | -
Threonine synthase | H2O + O-Phospho-L-homoserine -> L-Threonine + Phosphate | cytosol | 4.2.3.1 | ZMO1_ZMO1891 | -
Threonine aldolase | L-Threonine -> Glycine + Acetaldehyde | cytosol | 4.1.2.48, 4.1.2.5 | ZMO1_ZMO1201 or ZMO1_ZMO1347 | -
Succinyldiaminopimelate transaminase | 2-Oxoglutarate + N-Succinyl-LL-2,6-diaminoheptanedioate <-> L-Glutamate + N-Succinyl-2-L-amino-6-oxoheptanedioate | cytosol | 2.6.1.17 | ZMO1_ZMO0408 or ZMO1_ZMO1382 or ZMO1_ZMO1918 or ZMO1_ZMO0408 or ZMO1_ZMO1382 or ZMO1_ZMO1918 or ZMO1_ZMO0408 or ZMO1_ZMO1382 or ZMO1_ZMO1918 or ZMO1_ZMO0408 or ZMO1_ZMO1382 or ZMO1_ZMO1918 | -
Aspartate kinase | L-Aspartate + ATP <-> ADP + 4-Phospho-L-aspartate | cytosol | 2.7.2.4 | ZMO1_ZMO1653 and ZMO1_ZMO1494 | -
Aspartate-semialdehyde dehydrogenase | L-Aspartate 4-semialdehyde + Phosphate + Nicotinamide adenine dinucleotide phosphate <-> H+ + Nicotinamide adenine dinucleotide phosphate - reduced + 4-Phospho-L-aspartate | cytosol | 1.2.1.11 | ZMO1_ZMO1407 | -
Homoserine dehydrogenase (NADPH) | L-Homoserine + Nicotinamide adenine dinucleotide phosphate <-> H+ + L-Aspartate 4-semialdehyde + Nicotinamide adenine dinucleotide phosphate - reduced | cytosol | 1.1.1.3 | ZMO1_ZMO0483 | -
Dihydrodipicolinate synthase | L-Aspartate 4-semialdehyde + Pyruvate -> H+ + 2 H2O + 2,3-Dihydrodipicolinate | cytosol | - | ZMO1_ZMO0720 and ZMO1_ZMO1853 | -
Dihydrodipicolinate reductase (NADPH) | H+ + Nicotinamide adenine dinucleotide phosphate - reduced + 2,3-Dihydrodipicolinate -> Nicotinamide adenine dinucleotide phosphate + 2,3,4,5-Tetrahydrodipicolinate | cytosol | 1.3.1.26 | ZMO1_ZMO0707 | -
Tetrahydrodipicolinate succinylase | H2O + 2,3,4,5-Tetrahydrodipicolinate + Succinyl-CoA -> N-Succinyl-2-L-amino-6-oxoheptanedioate + Coenzyme A | cytosol | 2.3.1.117 | ZMO1_ZMO0431 | -
Phospho-L-threonine phosphatase (periplasmic) | H2O + L-Threonine O-3-phosphate -> L-Threonine + Phosphate | periplasm | 3.1.3 | ZMO1_ZMO0086 | -
L-allo-Threonine Aldolase | L-Allo-threonine -> Glycine + Acetaldehyde | cytosol | - | ZMO1_ZMO1201 or ZMO1_ZMO1347 | -
L-allo-threonine dehydrogenase | Nicotinamide adenine dinucleotide phosphate + L-Allo-threonine <-> H+ + L-2-Amino-3-oxobutanoate + Nicotinamide adenine dinucleotide phosphate - reduced | cytosol | 1.1.1.381 | ZMO1_ZMO0226 or ZMO1_ZMO1576 or ZMO1_ZMO1578 | -
L-2-amino-3-oxobutanoate decarboxylation (spontaneous) | H+ + L-2-Amino-3-oxobutanoate -> Aminoacetone + CO2 | cytosol | 1.1.1.381 | ZMO1_ZMO1576 or ZMO1_ZMO1578 or ZMO1_ZMO1372 or ZMO1_ZMO0309 or ZMO1_ZMO0169 | -
Aminopropanol dehydrogenase reversible | H+ + Aminoacetone + Nicotinamide adenine dinucleotide - reduced <-> Nicotinamide adenine dinucleotide + 1-Aminopropan-2-ol | cytosol | 1.1.1.75, 2.3.1.37 | ZMO1_ZMO1771 | -